AGORA2 Staphylococcus aureus subsp aureus VRS11b: NAD metabolism
Organism: Staphylococcus aureus subsp aureus VRS11b
10 reactions and 8 genes.

reaction | equation | compartment | EC | gene rule | PMID
NADK: NAD Kinase | ATP + NAD+ -> ADP + H+ + NADP+ | cytosol | 2.7.1.23 | MQW_RS10165 | -
NADK2: NAD kinase (dTTP) | dTTP + NAD+ -> dTDP + H+ + NADP+ | cytosol | 2.7.1.23 | MQW_RS10165 | -
PNP: Purine-Nucleoside Phosphorylase | phosphate + N-Ribosylnicotinamide <-> H+ + Nicotinamide + alpha-D-Ribose 1-phosphate | cytosol | 2.4.2.-, 2.4.2.1 | MQW_RS15780 or MQW_RS06240 | -
NNAM: nicotinamidase | H2O + Nicotinamide -> Nicotinate + Ammonium | cytosol | 3.5.1.19 | MQW_RS14805 | -
NAPRT: NAPRTase | H+ + Nicotinate + 5-Phospho-alpha-D-ribose 1-diphosphate -> Nicotinate D-ribonucleotide + Diphosphate | cytosol | 2.4.2.11 | MQW_RS14780 | -
NNATr: Nicotinate-Nucleotide Adenylyltransferase | ATP + H+ + Nicotinate D-ribonucleotide -> Deamino-NAD+ + Diphosphate | cytosol | 2.7.7.1, 2.7.7.18 | 1116225.3.1521_4.peg | -
NADS1: NAD synthase (nh3) | ATP + Deamino-NAD+ + Ammonium -> AMP + H+ + NAD+ + Diphosphate | cytosol | 6.3.1.5, 6.3.5.1 | 1116225.3.1829.peg | -
NNDMBRT: Nicotinate-nucleotide dimethylbenzimidazole phosphoribosyltransferase | 5,6-Dimethylbenzimidazole + Nicotinate D-ribonucleotide -> N1-(5-Phospho-alpha-D-ribosyl)-5,6-dimethylbenzimidazole + H+ + Nicotinate | cytosol | 2.4.2.21 | - | -
NP1_r: nucleotide phosphatase | H+ + Nicotinate + alpha-D-Ribose 1-phosphate <-> Nicotinate D-ribonucleoside + phosphate | cytosol | 2.4.2.1 | MQW_RS15780 or MQW_RS06240 | -
NT5C: Nicotinate D-Ribonucleotide Phosphohydrolase | H2O + Nicotinate D-ribonucleotide -> Nicotinate D-ribonucleoside + phosphate | cytosol | 3.1.3.-, 3.1.3.5 | MQW_RS18740 | -